Cholesterol metabolism in Escherichia coli KTE3
Subsystem of AGORA2 Escherichia coli KTE3, a genome-scale metabolic model of Escherichia coli KTE3, version 2.01. It holds 5 reactions and 6 genes.

1. Dimethylallyltranstransferase (DMATT), EC 2.5.1.1
   Dimethylallyl diphosphate + Isopentenyl diphosphate => Geranyl diphosphate + Diphosphate  (cytosol)
   Genes: unknown gene and WAU_RS04630 and unknown gene and (WAU_RS18620 or WP_000347226.1)

2. Geranyltranstransferase (GRTT), EC 2.5.1.10
   Geranyl diphosphate + Isopentenyl diphosphate => Farnesyl diphosphate + Diphosphate  (cytosol)
   Genes: ((WP_000347226.1 or WAU_RS18620) and unknown genes and WAU_RS04630) or (WP_000347226.1 or WAU_RS18620)

3. Farnesyltranstransferase (FRTT), EC 2.5.1.29
   Farnesyl diphosphate + Isopentenyl diphosphate => 2-trans,6-trans,10-trans-geranylgeranyl diphosphate(3-) + Diphosphate  (cytosol)
   Genes: WAU_RS04630

4. Farnesyltranstransferase (Trans, Trans, Cis-Geranylgeranyl Diphosphate-Generating) (FT), EC 2.5.1.-
   Farnesyl diphosphate + Isopentenyl diphosphate => Diphosphate + trans,trans,cis-Geranylgeranyl diphosphate  (cytosol)
   Genes: WAU_RS19760

5. Squalene epoxidase (nad[c]) (SQLE)
   H+ + NADH + O2 + squalene => (S)-2,3-epoxysqualene + H2O + NAD+  (cytosol)
   Genes: WP_001350654.1 or WP_001350871.1

Genes: WAU_RS04630, WAU_RS18620, WP_000347226.1, WAU_RS19760, WP_001350654.1, WP_001350871.1